SRR9274807.asm1 (Gibbons-Lab/2021_microbiome_course_data): Starch and sucrose metabolism
Organism: an organism or community that the file does not name
13 reactions and 13 genes.
The model file names no subsystems; reactions are grouped by the subsystem or pathway that their identifiers have in BiGG, VMH, KEGG or MetaCyc, so a group may be only a fragment of its pathway.

1. Beta-glucosidase (BGLA), EC 3.2.1.21, 3.2.1.74
   Cellobiose + H2O ⇌ 2 D-Glucose  (cytosol)
   Genes: k141_20_5 or k141_24_20

2. Maltose 6  phosphate glucosidase (MAL6PG), EC 3.2.1.122
   H2O + Maltose 6'-phosphate ⇌ D-Glucose 6-phosphate + D-Glucose  (cytosol)

3. FFSD_2
   H2O + Sucrose 6-phosphate → Beta-D-fructose + D-Glucose 6-phosphate  (cytosol)
   Genes: k141_13_25

4. Glycogen synthase  ADPGlc   4 units (GLCS3_1)
   4 ADPglucose → 4 ADP + Glycogen 4 units linear glucan + 4 H+  (cytosol)

5. 1 4 alpha glucan branching enzyme  glyg4n   bglyg4n (GLBRAN3)
   Glycogen 4 units linear glucan → Branching glycogen 4 units  (cytosol)
   Genes: k141_8_4

6. Glycogen phosphorylase  4 units (GLCP4)
   Branching glycogen 4 units + 4 Phosphate → 4 D-Glucose 1-phosphate  (cytosol)
   Genes: k141_6_2

7. Glycogen debranching enzyme  bglyg4n   glyg4n (GLDBRAN3)
   Branching glycogen 4 units → Glycogen 4 units linear glucan  (cytosol)
   Genes: k141_53_25

8. Glycogen phosphorylase  4 units (GLCP3)
   Glycogen 4 units linear glucan + 4 Phosphate → 4 D-Glucose 1-phosphate  (cytosol)
   Genes: k141_6_2

9. Isoamylase (ISOAML)
   Branching glycogen 4 units + H2O → Maltotetraose  (cytosol)
   Genes: k141_53_25

10. RXN-12960 (MAK)
   ATP + Maltose ⇌ ADP + H+ + Alpha-maltose 1-phosphate  (cytosol)
   Genes: k141_65_11

11. Maltosyltransferase  4 units specific (MALTT)
   2 Alpha-maltose 1-phosphate → Glycogen 4 units linear glucan + 2 Phosphate  (cytosol)
   Genes: k141_44_34

12. Alpha glucosidase (MALT), EC 3.2.1.20
   H2O + Maltose → 2 D-Glucose  (cytosol)
   Genes: k141_13_73 or k141_14_19 or k141_14_21 or k141_55_27

13. MNXR86162 (PEPA)
   Maltose + Phosphate → H2O + Maltose 6'-phosphate  (cytosol)
   Genes: k141_23_17